Pathway: Biosynthesis of secondary metabolites - Pectobacterium punjabense (part 2 of 3)
KEGG pathway ppuj01110
Organism: Pectobacterium punjabense (Prokaryotes > Bacteria > Enterobacteria > Pectobacterium)
Derived from the reference map by orthology, which does not show that the pathway is active here.

[Pantothenate biosynthesis, valine/L-aspartate => pantothenate (module M00119, complete in this genome)]
Step 2: 3-Methyl-2-oxobutanoic acid <=> 2-Dehydropantoate. 5,10-Methylenetetrahydrofolate + 3-Methyl-2-oxobutanoic acid + H2O <=> Tetrahydrofolate + 2-Dehydropantoate (R01226, EC 2.1.2.11). Catalysed by 3-methyl-2-oxobutanoate hydroxymethyltransferase: panB (E2566_16090).
Step 3: 2-Dehydropantoate <=> (R)-Pantoate. (R)-Pantoate + NADP+ <=> 2-Dehydropantoate + NADPH + H+ (R02472, EC 1.1.1.169). Catalysed by 2-dehydropantoate 2-reductase: panE (E2566_05860).
Step 4: New starting compound: L-Aspartate <=> beta-Alanine. L-Aspartate <=> beta-Alanine + CO2 (R00489, EC 4.1.1.11). Catalysed by aspartate 1-decarboxylase: panD (E2566_16100).
Step 5: (R)-Pantoate + beta-Alanine <=> Pantothenate. ATP + (R)-Pantoate + beta-Alanine <=> AMP + Diphosphate + Pantothenate (R02473, EC 6.3.2.1). Catalysed by pantoate--beta-alanine ligase: panC (E2566_16095).

[Leucine biosynthesis, 2-oxoisovalerate => 2-oxoisocaproate (module M00432, complete in this genome)]
Step 1: 3-Methyl-2-oxobutanoic acid + Acetyl-CoA <=> alpha-Isopropylmalate. alpha-Isopropylmalate + CoA <=> Acetyl-CoA + 3-Methyl-2-oxobutanoic acid + H2O (R01213, EC 2.3.3.13). Catalysed by 2-isopropylmalate synthase: leuA (E2566_18235).
Step 2: alpha-Isopropylmalate <=> (2R,3S)-3-Isopropylmalate. alpha-Isopropylmalate <=> 2-Isopropylmaleate + H2O (R03968, EC 4.2.1.33). Catalysed by 3-isopropylmalate/(R)-2-methylmalate dehydratase large subunit: leuC (E2566_18245); 3-isopropylmalate/(R)-2-methylmalate dehydratase small subunit: leuD (E2566_18250). Then: (2R,3S)-3-Isopropylmalate <=> 2-Isopropylmaleate + H2O (R04001, EC 4.2.1.33). Catalysed by 3-isopropylmalate/(R)-2-methylmalate dehydratase large subunit: leuC; 3-isopropylmalate/(R)-2-methylmalate dehydratase small subunit: leuD.
Step 3: (2R,3S)-3-Isopropylmalate => 4-Methyl-2-oxopentanoate. (2R,3S)-3-Isopropylmalate + NAD+ <=> (2S)-2-Isopropyl-3-oxosuccinate + NADH + H+ (R04426, EC 1.1.1.85). Catalysed by 3-isopropylmalate dehydrogenase: leuB (E2566_18240). Then: 4-Methyl-2-oxopentanoate + CO2 <=> (2S)-2-Isopropyl-3-oxosuccinate (R01652). Non-enzymatic.

[dTDP-L-Rha biosynthesis, Glc-1P => dTDP-L-Rha (module M00793, complete in this genome)]
Step 1: D-Glucose 1-phosphate <=> dTDP-glucose. dTTP + D-Glucose 1-phosphate <=> Diphosphate + dTDP-glucose (R02328, EC 2.7.7.24). Catalysed by glucose-1-phosphate thymidylyltransferase: E2566_07250.
Step 2: dTDP-glucose <=> dTDP-4-oxo-6-deoxy-D-glucose. dTDP-glucose <=> dTDP-4-oxo-6-deoxy-D-glucose + H2O (R06513, EC 4.2.1.46). Catalysed by dTDP-glucose 4,6-dehydratase: rffG (E2566_20375).
Step 3: dTDP-4-oxo-6-deoxy-D-glucose <=> dTDP-4-dehydro-beta-L-rhamnose (R06514, EC 5.1.3.13). Catalysed by dTDP-4-dehydrorhamnose 3,5-epimerase: rfbC (E2566_07245), rfbC (E2566_13340).
Step 4: dTDP-4-dehydro-beta-L-rhamnose <=> dTDP-L-rhamnose. dTDP-L-rhamnose + NADP+ <=> dTDP-4-dehydro-beta-L-rhamnose + NADPH + H+ (R02777, EC 1.1.1.133). Catalysed by dTDP-4-dehydrorhamnose reductase: E2566_07220, rfbD (E2566_07240).

[Phenylalanine biosynthesis, chorismate => phenylpyruvate => phenylalanine (module M00024, complete in this genome)]
Step 1: Chorismate <=> Prephenate (R01715, EC 5.4.99.5). Catalysed by chorismate mutase: E2566_07285; chorismate mutase / prephenate dehydratase: pheA (E2566_16270); chorismate mutase / prephenate dehydrogenase: tyrA (E2566_16275).
Step 2: Prephenate <=> Phenylpyruvate. Prephenate <=> Phenylpyruvate + H2O + CO2 (R01373, EC 4.2.1.51). Catalysed by chorismate mutase / prephenate dehydratase: pheA.
Step 3: Phenylpyruvate <=> L-Phenylalanine. L-Phenylalanine + 2-Oxoglutarate <=> Phenylpyruvate + L-Glutamate (R00694, EC 2.6.1.1, 2.6.1.57, 2.6.1.9). Catalysed by aspartate aminotransferase: E2566_09560; histidinol-phosphate aminotransferase: hisC, E2566_10925; aromatic-amino-acid transaminase: E2566_17605.

[Cysteine biosynthesis, serine => cysteine (module M00021, complete in this genome)]
Step 1: L-Serine <=> O-Acetyl-L-serine. L-Serine + Acetyl-CoA <=> O-Acetyl-L-serine + CoA (R00586, EC 2.3.1.30). Catalysed by serine O-acetyltransferase: cysE (E2566_20630).
Step 2: O-Acetyl-L-serine + Hydrogen sulfide <=> L-Cysteine. O-Acetyl-L-serine + Hydrogen sulfide <=> L-Cysteine + Acetate (R00897, EC 2.5.1.47). Catalysed by cysteine synthase: cysK (E2566_04290), E2566_05960.

[C10-C20 isoprenoid biosynthesis, bacteria (module M00364, complete in this genome)]
Step 1: Dimethylallyl diphosphate + Isopentenyl diphosphate <=> Geranyl diphosphate. Dimethylallyl diphosphate + Isopentenyl diphosphate <=> Diphosphate + Geranyl diphosphate (R01658, EC 2.5.1.1). Catalysed by farnesyl diphosphate synthase: ispA (E2566_05835).
Step 2: Geranyl diphosphate + Isopentenyl diphosphate <=> trans,trans-Farnesyl diphosphate. Geranyl diphosphate + Isopentenyl diphosphate <=> Diphosphate + trans,trans-Farnesyl diphosphate (R02003, EC 2.5.1.10). Catalysed by farnesyl diphosphate synthase: ispA.
Step 3: trans,trans-Farnesyl diphosphate + Isopentenyl diphosphate <=> Geranylgeranyl diphosphate. Reaction R02061. No gene is listed for this step.

[Lysine biosynthesis, DAP aminotransferase pathway, aspartate => lysine (module M00527, partly present)]
Step 1: L-Aspartate <=> 4-Phospho-L-aspartate. Reaction R00480 (lysC, thrA, E2566_00835), as in step 1 of module M00018.
Step 2: 4-Phospho-L-aspartate <=> L-Aspartate 4-semialdehyde. Reaction R02291 (asd), as in step 2 of module M00018.
Step 3: L-Aspartate 4-semialdehyde <=> (2S,4S)-4-Hydroxy-2,3,4,5-tetrahydrodipicolinate. L-Aspartate 4-semialdehyde + Pyruvate <=> (2S,4S)-4-Hydroxy-2,3,4,5-tetrahydrodipicolinate + H2O (R10147, EC 4.3.3.7). Catalysed by 4-hydroxy-tetrahydrodipicolinate synthase: E2566_00080, E2566_05285, dapA (E2566_06350), E2566_17900, E2566_19980.
Step 4: (2S,4S)-4-Hydroxy-2,3,4,5-tetrahydrodipicolinate <=> 2,3,4,5-Tetrahydrodipicolinate. 2,3,4,5-Tetrahydrodipicolinate + NAD+ + H2O <=> (2S,4S)-4-Hydroxy-2,3,4,5-tetrahydrodipicolinate + NADH + H+ (R04198, EC 1.17.1.8). Catalysed by 4-hydroxy-tetrahydrodipicolinate reductase: dapB (E2566_18450). Alternatively: 2,3,4,5-Tetrahydrodipicolinate + NADP+ + H2O <=> (2S,4S)-4-Hydroxy-2,3,4,5-tetrahydrodipicolinate + NADPH + H+ (R04199, EC 1.17.1.8). Catalysed by 4-hydroxy-tetrahydrodipicolinate reductase: dapB.
Step 5: 2,3,4,5-Tetrahydrodipicolinate <=> LL-2,6-Diaminoheptanedioate. Reaction R07613. No gene is listed for this step.
Step 6: LL-2,6-Diaminoheptanedioate <=> meso-2,6-Diaminoheptanedioate (R02735, EC 5.1.1.7). Catalysed by diaminopimelate epimerase: dapF (E2566_20230).
Step 7: meso-2,6-Diaminoheptanedioate <=> L-Lysine. meso-2,6-Diaminoheptanedioate <=> L-Lysine + CO2 (R00451, EC 4.1.1.20). Catalysed by diaminopimelate decarboxylase: lysA (E2566_17510), E2566_19820.

[Ornithine-ammonia cycle (module M00978, partly present)]
Step 1: Ammonia <=> L-Glutamine. ATP + L-Glutamate + Ammonia <=> ADP + Orthophosphate + L-Glutamine (R00253, EC 6.3.1.2). Catalysed by glutamine synthetase: E2566_21430.
Step 2: L-Glutamine <=> Carbamoyl phosphate. 2 ATP + L-Glutamine + HCO3- + H2O <=> 2 ADP + Orthophosphate + L-Glutamate + Carbamoyl phosphate (R00575, EC 6.3.5.5). Catalysed by carbamoyl-phosphate synthase large subunit: carB (E2566_18440); carbamoyl-phosphate synthase small subunit: E2566_18445.
Step 3: Carbamoyl phosphate <=> L-Citrulline. Carbamoyl phosphate + L-Ornithine <=> Orthophosphate + L-Citrulline (R01398, EC 2.1.3.3). Catalysed by ornithine carbamoyltransferase: argF (E2566_02215).
Step 4: L-Citrulline <=> N-(L-Arginino)succinate. ATP + L-Citrulline + L-Aspartate <=> AMP + Diphosphate + N-(L-Arginino)succinate (R01954, EC 6.3.4.5). Catalysed by argininosuccinate synthase: argG (E2566_21035).
Step 5: N-(L-Arginino)succinate <=> L-Arginine. N-(L-Arginino)succinate <=> Fumarate + L-Arginine (R01086, EC 4.3.2.1). Catalysed by argininosuccinate lyase: argH (E2566_01040).
Step 6: L-Arginine <=> CO2 + Ammonia. Reaction R13308. No gene is listed for this step.

[Trehalose biosynthesis, D-glucose-1P => trehalose (module M00565, partly present)]
Step 1: D-Glucose 1-phosphate <=> ADP-glucose. ATP + D-Glucose 1-phosphate <=> Diphosphate + ADP-glucose (R00948, EC 2.7.7.27). Catalysed by glucose-1-phosphate adenylyltransferase: glgC (E2566_20030).
Step 2: ADP-glucose <=> Amylose. ADP-glucose + Amylose <=> ADP + Amylose (R02421, EC 2.4.1.21). Catalysed by starch synthase: glgA (E2566_20025).
Step 3: Amylose <=> Starch (R02110, EC 2.4.1.18). Catalysed by 1,4-alpha-glucan branching enzyme: glgB (E2566_20040).
Step 4: Starch <=> Maltodextrin. Reaction R11261. No gene is listed for this step.
Step 5: Maltodextrin <=> 1-alpha-D-[(1->4)-alpha-D-Glucosyl](n-1)-alpha-D-glucopyranoside. Reaction R01824. No gene is listed for this step.
Step 6: 1-alpha-D-[(1->4)-alpha-D-Glucosyl](n-1)-alpha-D-glucopyranoside <=> alpha,alpha-Trehalose. Reaction R11256. No gene is listed for this step.

[Further reactions]
- 3-Oxo-OPC8-CoA <=> OPC6-CoA. OPC6-CoA + Acetyl-CoA <=> CoA + 3-Oxo-OPC8-CoA (R07891, EC 2.3.1.16). Catalysed by acetyl-CoA acyltransferase: fadA (E2566_01130), fadI (E2566_14735).
- 3-Oxo-OPC6-CoA <=> OPC4-CoA. OPC4-CoA + Acetyl-CoA <=> CoA + 3-Oxo-OPC6-CoA (R07895, EC 2.3.1.16). Catalysed by acetyl-CoA acyltransferase: fadA, fadI.
- 3-Oxo-OPC4-CoA <=> (+)-7-Isojasmonic acid CoA. (+)-7-Isojasmonic acid CoA + Acetyl-CoA <=> CoA + 3-Oxo-OPC4-CoA (R07899, EC 2.3.1.16). Catalysed by acetyl-CoA acyltransferase: fadA, fadI.
- Acetyl-CoA <=> Acetoacetyl-CoA. 2 Acetyl-CoA <=> CoA + Acetoacetyl-CoA (R00238, EC 2.3.1.16, 2.3.1.9). Catalysed by acetyl-CoA C-acetyltransferase: E2566_06460; acetyl-CoA acyltransferase: fadA, fadI.
- trans-Anhydromevalonate 5-phosphate <=> Isopentenyl phosphate. trans-Anhydromevalonate 5-phosphate <=> Isopentenyl phosphate + CO2 (R12895, EC 4.1.1.126). Catalysed by flavin prenyltransferase: E2566_14585.
- 2-Phosphoglycolate <=> Glycolate. 2-Phosphoglycolate + H2O <=> Glycolate + Orthophosphate (R01334, EC 3.1.3.18). Catalysed by phosphoglycolate phosphatase: E2566_11670, E2566_19690.
- Glycine <=> L-Serine. 5,10-Methylenetetrahydrofolate + Glycine + H2O <=> Tetrahydrofolate + L-Serine (R00945, EC 2.1.2.1). Catalysed by glycine hydroxymethyltransferase: E2566_15690, E2566_19480.
- Hydroxypyruvate <=> D-Glycerate. D-Glycerate + NAD+ <=> Hydroxypyruvate + NADH + H+ (R01388, EC 1.1.1.29, 1.1.1.81). Catalysed by glycerate dehydrogenase: E2566_08935; glyoxylate/hydroxypyruvate/2-ketogluconate reductase: ghrB (E2566_21155).
- Hydroxypyruvate <=> D-Glycerate. D-Glycerate + NADP+ <=> Hydroxypyruvate + NADPH + H+ (R01392, EC 1.1.1.79, 1.1.1.81). Catalysed by glyoxylate/hydroxypyruvate/2-ketogluconate reductase: ghrB.
- Glycine <=> Ammonia. Glycine + Tetrahydrofolate + NAD+ <=> 5,10-Methylenetetrahydrofolate + Ammonia + CO2 + NADH + H+ (R01221, EC 1.4.1.27). Catalysed by glycine cleavage system P protein (glycine dehydrogenase): gcvP (E2566_03650); dihydrolipoyl dehydrogenase: lpdA (E2566_18030); glycine cleavage system T protein (aminomethyltransferase): gcvT (E2566_03640); glycine cleavage system H protein: gcvH (E2566_03645).
- 3,4-Dihydroxy-L-phenylalanine <=> 4,5-seco-Dopa. 3,4-Dihydroxy-L-phenylalanine + Oxygen <=> 4,5-seco-Dopa (R08836, EC 1.13.11.-). Catalysed by 4,5-DOPA dioxygenase extradiol: ygiD (E2566_01850).
- D-Fructose 6-phosphate <=> D-Mannose 6-phosphate. D-Mannose 6-phosphate <=> D-Fructose 6-phosphate (R00772, EC 5.3.1.8). Catalysed by mannose-6-phosphate isomerase: manA (E2566_10865).
- Anthraniloyl-CoA <=> 2-Methylquinolin-4-ol. Anthraniloyl-CoA + 2 Malonyl-CoA <=> 2-Methylquinolin-4-ol + 3 CO2 + 3 CoA (R12049, EC 2.3.1.-). Catalysed by acyl carrier protein: acpP (E2566_12995).
- Indoleglycerol phosphate <=> Indole. Indoleglycerol phosphate <=> Indole + D-Glyceraldehyde 3-phosphate (R02340, EC 4.2.1.20). Catalysed by tryptophan synthase alpha chain: trpA; tryptophan synthase beta chain: trpB.
- L-Methionine <=> S-Adenosyl-L-methionine. Orthophosphate + Diphosphate + S-Adenosyl-L-methionine <=> ATP + L-Methionine + H2O (R00177, EC 2.5.1.6). Catalysed by S-adenosylmethionine synthetase: metK (E2566_18750).
- Phosphoenolpyruvate <=> 3-Phosphonopyruvate (R00661, EC 5.4.2.9). Catalysed by phosphoenolpyruvate phosphomutase: aepX (E2566_02925).
- 3-Phosphonopyruvate <=> Phosphonoacetaldehyde. 3-Phosphonopyruvate <=> Phosphonoacetaldehyde + CO2 (R04053, EC 4.1.1.82). Catalysed by phosphonopyruvate decarboxylase: aepY (E2566_02930).
- Prephenate <=> L-Arogenate. Oxaloacetate + L-Arogenate <=> L-Aspartate + Prephenate (R01731, EC 2.6.1.57). Catalysed by aromatic-amino-acid transaminase: E2566_17605.
- L-Arogenate <=> L-Phenylalanine. L-Arogenate <=> L-Phenylalanine + H2O + CO2 (R00691, EC 4.2.1.51). Catalysed by chorismate mutase / prephenate dehydratase: pheA.
- L-Glutamate + L-Cysteine => gamma-L-Glutamyl-L-cysteine. ATP + L-Glutamate + L-Cysteine <=> ADP + Orthophosphate + gamma-L-Glutamyl-L-cysteine (R00894, EC 6.3.2.2). Catalysed by glutamate---cysteine ligase: E2566_16335.
- trans,trans-Farnesyl diphosphate <=> di-trans,poly-cis-Undecaprenyl diphosphate. trans,trans-Farnesyl diphosphate + 8 Isopentenyl diphosphate <=> di-trans,poly-cis-Undecaprenyl diphosphate + 8 Diphosphate (R06447, EC 2.5.1.31). Catalysed by undecaprenyl diphosphate synthase: ispU (E2566_05455).
- trans,trans-Farnesyl diphosphate <=> all-trans-Octaprenyl diphosphate. trans,trans-Farnesyl diphosphate + 5 Isopentenyl diphosphate <=> all-trans-Octaprenyl diphosphate + 5 Diphosphate (R09248, EC 2.5.1.90). Catalysed by octaprenyl-diphosphate synthase: ispB (E2566_03370).
- Acyl-carrier protein + Malonyl-CoA <=> Malonyl-[acyl-carrier protein]. Malonyl-CoA + Acyl-carrier protein <=> CoA + Malonyl-[acyl-carrier protein] (R01626, EC 2.3.1.39). Catalysed by [acyl-carrier-protein] S-malonyltransferase: fabD (E2566_13005).
- Acetyl-CoA <=> Malonyl-CoA. ATP + Acetyl-CoA + HCO3- <=> ADP + Orthophosphate + Malonyl-CoA (R00742, EC 6.4.1.2). Catalysed by acetyl-CoA carboxylase, biotin carboxylase subunit: accC (E2566_01510); acetyl-CoA carboxylase carboxyl transferase subunit alpha: accA (E2566_05510); acetyl-CoA carboxylase carboxyl transferase subunit beta: accD (E2566_14610); acetyl-CoA carboxylase biotin carboxyl carrier protein: accB (E2566_01515).
- Acetate <=> Acetyl-CoA. ATP + Acetate + CoA <=> AMP + Diphosphate + Acetyl-CoA (R00235, EC 6.2.1.1). Catalysed by acetyl-CoA synthetase: acs (E2566_03960).
- Propanoyl-CoA + Acetyl-CoA <=> 2-Methylacetoacetyl-CoA. Propanoyl-CoA + Acetyl-CoA <=> CoA + 2-Methylacetoacetyl-CoA (R00927, EC 2.3.1.16). Catalysed by acetyl-CoA acyltransferase: fadA, fadI.
- cis-beta-D-Glucosyl-2-hydroxycinnamate <=> cis-2-Hydroxycinnamate. cis-beta-D-Glucosyl-2-hydroxycinnamate + H2O <=> cis-2-Hydroxycinnamate + D-Glucose (R04998, EC 3.2.1.21). Catalysed by beta-glucosidase: bglX (E2566_08545), E2566_20085.
- Acetaldehyde <=> Acetate. Acetaldehyde + NADP+ + H2O <=> Acetate + NADPH + H+ (R00711, EC 1.2.1.-). Catalysed by aldehyde dehydrogenase: E2566_21080.
- Malonyl-CoA <=> Dodecanoyl-[acyl-carrier protein]. Malonyl-CoA + Acetyl-CoA <=> Dodecanoyl-[acyl-carrier protein] (R11671). Catalysed by 3-oxoacyl-[acyl-carrier protein] reductase: fabG (E2566_13000); enoyl-[acyl-carrier protein] reductase I: fabI (E2566_12115); [acyl-carrier-protein] S-malonyltransferase: fabD.
- L-Aspartate <=> Oxaloacetate. L-Aspartate + 2-Oxoglutarate <=> Oxaloacetate + L-Glutamate (R00355, EC 2.6.1.1). Catalysed by aspartate aminotransferase: E2566_09560.
- Oxaloacetate <=> Phosphoenolpyruvate. ATP + Oxaloacetate <=> ADP + Phosphoenolpyruvate + CO2 (R00341, EC 4.1.1.49). Catalysed by phosphoenolpyruvate carboxykinase (ATP): pckA (E2566_19780).
- Pyruvate <=> Phosphoenolpyruvate. ATP + Pyruvate + H2O <=> AMP + Phosphoenolpyruvate + Orthophosphate (R00199, EC 2.7.9.2). Catalysed by pyruvate, water dikinase: ppsA (E2566_12765).
- Pyruvate <=> Phosphoenolpyruvate. ATP + Pyruvate <=> ADP + Phosphoenolpyruvate (R00200, EC 2.7.1.40). Catalysed by pyruvate kinase: pyk (E2566_09810), pykF (E2566_12685), pyk (E2566_17485).
- Pyruvate <=> Acetyl-CoA. Pyruvate + CoA + NAD+ <=> Acetyl-CoA + CO2 + NADH + H+ (R00209, EC 1.2.1.104). Catalysed by pyruvate dehydrogenase E1 component: aceE (E2566_18040); dihydrolipoyl dehydrogenase: lpdA; pyruvate dehydrogenase E2 component (dihydrolipoyllysine-residue acetyltransferase): aceF (E2566_18035).
- Pyruvate <=> Acetyl-CoA. 2 Reduced ferredoxin + Acetyl-CoA + CO2 + 2 H+ <=> 2 Oxidized ferredoxin + Pyruvate + CoA (R01196, EC 1.2.7.1). Catalysed by pyruvate-ferredoxin/flavodoxin oxidoreductase: nifJ (E2566_04025).
- 4-Coumarate <=> 4-Hydroxystyrene. 4-Coumarate <=> 4-Hydroxystyrene + CO2 (R02952, EC 4.1.1.102). Catalysed by flavin prenyltransferase: E2566_14585.
- Sinapyl alcohol <=> Syringyl lignin (R03919, EC 1.11.1.21). Catalysed by catalase-peroxidase: katG (E2566_12465).
- L-Tyrosine <=> 3-(4-Hydroxyphenyl)pyruvate. L-Tyrosine + 2-Oxoglutarate <=> 3-(4-Hydroxyphenyl)pyruvate + L-Glutamate (R00734, EC 2.6.1.1, 2.6.1.57, 2.6.1.9). Catalysed by aspartate aminotransferase: E2566_09560; histidinol-phosphate aminotransferase: hisC, E2566_10925; aromatic-amino-acid transaminase: E2566_17605.
- Coniferyl alcohol <=> Guaiacyl lignin (R02596, EC 1.11.1.21). Catalysed by catalase-peroxidase: katG.
- 4-Coumaryl alcohol <=> p-Hydroxyphenyl lignin (R04007, EC 1.11.1.21). Catalysed by catalase-peroxidase: katG.
- Dimethylallyl diphosphate <=> tRNA containing 6-isopentenyladenosine. Dimethylallyl diphosphate + tRNA adenine <=> Diphosphate + tRNA containing 6-isopentenyladenosine (R01122, EC 2.5.1.75). Catalysed by tRNA dimethylallyltransferase: miaA (E2566_18825).
- Dimethylallyl diphosphate <=> 1-Hydroxy-2-methyl-2-butenyl 4-diphosphate. Dimethylallyl diphosphate + 2 Oxidized ferredoxin + H2O <=> 1-Hydroxy-2-methyl-2-butenyl 4-diphosphate + 2 Reduced ferredoxin + 2 H+ (R08210, EC 1.17.7.4). Catalysed by 4-hydroxy-3-methylbut-2-en-1-yl diphosphate reductase: ispH.
- Menaquinone <=> Menaquinol. Menaquinone + H+ + NADH <=> Menaquinol + NAD+ (R02964, EC 1.6.5.2). Catalysed by NAD(P)H dehydrogenase (quinone): E2566_04590; NAD(P)H dehydrogenase (quinone): E2566_17235; NAD(P)H dehydrogenase (quinone): E2566_21820.
- Isochorismate <=> (2S,3S)-2,3-Dihydro-2,3-dihydroxybenzoate. Isochorismate + H2O <=> (2S,3S)-2,3-Dihydro-2,3-dihydroxybenzoate + Pyruvate (R03037, EC 3.3.2.1). Catalysed by bifunctional isochorismate lyase / aryl carrier protein: E2566_02865.
- (2S,3S)-2,3-Dihydro-2,3-dihydroxybenzoate <=> 2,3-Dihydroxybenzoate. (2S,3S)-2,3-Dihydro-2,3-dihydroxybenzoate + NAD+ <=> 2,3-Dihydroxybenzoate + NADH + H+ (R01505, EC 1.3.1.28). Catalysed by 2,3-dihydro-2,3-dihydroxybenzoate dehydrogenase: dhbA (E2566_02875).
- 2,3-Dihydroxybenzoate <=> Enterochelin. 6 ATP + 3 2,3-Dihydroxybenzoate + 3 L-Serine <=> Enterochelin + 6 AMP + 6 Diphosphate (R07644, EC 6.3.2.14). Catalysed by bifunctional isochorismate lyase / aryl carrier protein: E2566_02865; enterobactin synthetase component D / holo-[acyl-carrier protein] synthase: E2566_02840; 2,3-dihydroxybenzoate---[aryl-carrier protein] ligase: entE (E2566_02860).
- Phylloquinol <=> Phylloquinone. Phylloquinone + NADH + H+ <=> Phylloquinol + NAD+ (R03816, EC 1.6.5.2). Catalysed by NAD(P)H dehydrogenase (quinone): E2566_04590; NAD(P)H dehydrogenase (quinone): E2566_17235; NAD(P)H dehydrogenase (quinone): E2566_21820.
- (S)-2-Acetolactate <=> (R)-Acetoin. (S)-2-Acetolactate <=> (R)-Acetoin + CO2 (R02948, EC 4.1.1.5). Catalysed by acetolactate decarboxylase: budA (E2566_03625).
- Diacetyl <=> (S)-Acetoin. Diacetyl + NADH + H+ <=> (S)-Acetoin + NAD+ (R09078, EC 1.1.1.304). Catalysed by meso-butanediol dehydrogenase / (S,S)-butanediol dehydrogenase / diacetyl reductase: E2566_01765.
- L-Valine <=> 3-Methyl-2-oxobutanoic acid. L-Valine + Pyruvate <=> 3-Methyl-2-oxobutanoic acid + L-Alanine (R01215, EC 2.6.1.66). Catalysed by valine--pyruvate aminotransferase: E2566_00250; alanine-synthesizing transaminase: E2566_14500.
- 2-Oxoglutarate <=> Succinyl-CoA. 2-Oxoglutarate + CoA + NAD+ <=> Succinyl-CoA + CO2 + NADH + H+ (R08549, EC 1.2.1.105). Catalysed by 2-oxoglutarate dehydrogenase E1 component: sucA (E2566_06860); dihydrolipoyl dehydrogenase: lpdA; 2-oxoglutarate dehydrogenase E2 component (dihydrolipoamide succinyltransferase): odhB (E2566_06865).
- L-Glutamate <=> 2-Oxoglutarate. 2 L-Glutamate + NADP+ <=> L-Glutamine + 2-Oxoglutarate + NADPH + H+ (R00114, EC 1.4.1.13). Catalysed by glutamate synthase (NADPH) large chain: gltB (E2566_01780); glutamate synthase (NADPH) small chain: E2566_01775.
- L-Glutamate <=> L-Glutamyl 5-phosphate. ATP + L-Glutamate <=> ADP + L-Glutamyl 5-phosphate (R00239, EC 2.7.2.11). Catalysed by glutamate 5-kinase: proB (E2566_16525).
- L-Glutamate <=> N-Acetyl-L-glutamate. Acetyl-CoA + L-Glutamate <=> CoA + N-Acetyl-L-glutamate (R00259, EC 2.3.1.1). Catalysed by amino-acid N-acetyltransferase: E2566_05255.
- N-Acetyl-L-glutamate <=> N-Acetyl-L-glutamate 5-phosphate. ATP + N-Acetyl-L-glutamate <=> ADP + N-Acetyl-L-glutamate 5-phosphate (R02649, EC 2.7.2.8). Catalysed by acetylglutamate kinase: argB (E2566_01035).
- L-Glutamate + L-Aspartate 4-semialdehyde <=> 2-Oxoglutarate + L-2,4-Diaminobutanoate (R06977, EC 2.6.1.76). Catalysed by diaminobutyrate-2-oxoglutarate transaminase: E2566_10950.
- Links L-2,4-Diaminobutanoate and 1,3-Diaminopropane. L-2,4-Diaminobutanoate <=> 1,3-Diaminopropane + CO2 (R07650, EC 4.1.1.86). Catalysed by L-2,4-diaminobutyrate decarboxylase: E2566_10945.
- Uroporphyrinogen I <=> Coproporphyrinogen I. Uroporphyrinogen I <=> Coproporphyrinogen I + 4 CO2 (R04972, EC 4.1.1.37). Catalysed by uroporphyrinogen decarboxylase: hemE.
- Heme <=> Heme O. Heme + H2O + trans,trans-Farnesyl diphosphate <=> Heme O + Diphosphate (R07411, EC 2.5.1.141). Catalysed by heme o synthase: cyoE (E2566_05875).
- 3-Phospho-D-glycerate <=> 3-Phospho-D-glyceroyl phosphate. ATP + 3-Phospho-D-glycerate <=> ADP + 3-Phospho-D-glyceroyl phosphate (R01512, EC 2.7.2.3). Catalysed by phosphoglycerate kinase: E2566_18710.
- 3-Phospho-D-glycerate <=> 3-Phosphonooxypyruvate. 3-Phospho-D-glycerate + NAD+ <=> 3-Phosphonooxypyruvate + NADH + H+ (R01513, EC 1.1.1.95). Catalysed by D-3-phosphoglycerate dehydrogenase / 2-oxoglutarate reductase: serA (E2566_18615).
- L-Serine <=> Pyruvate. L-Serine <=> Pyruvate + Ammonia (R00220, EC 4.3.1.17, 4.3.1.19). Catalysed by L-serine dehydratase: sdaA (E2566_10305), E2566_15190; threonine dehydratase: ilvA (E2566_01005), E2566_07830.
- L-Serine <=> O-Phospho-L-serine. O-Phospho-L-serine + H2O <=> L-Serine + Orthophosphate (R00582, EC 3.1.3.3). Catalysed by phosphoserine phosphatase: E2566_02795.
- O-Phospho-L-serine <=> 3-Phosphonooxypyruvate. O-Phospho-L-serine + 2-Oxoglutarate <=> 3-Phosphonooxypyruvate + L-Glutamate (R04173, EC 2.6.1.52). Catalysed by phosphoserine aminotransferase: serC (E2566_09300).
- L-Serine <=> L-Cysteine. L-Serine + Hydrogen sulfide <=> L-Cysteine + H2O (R00891, EC 4.2.1.22). Catalysed by cystathionine beta-synthase: E2566_19815.
- L-Serine <=> L-Cystathionine. L-Serine + L-Homocysteine <=> L-Cystathionine + H2O (R01290, EC 4.2.1.22). Catalysed by cystathionine beta-synthase: E2566_19815.
- L-Cystathionine <=> L-Homocysteine. L-Cystathionine + H2O <=> L-Homocysteine + Ammonia + Pyruvate (R01286, EC 4.4.1.13). Catalysed by cysteine-S-conjugate beta-lyase: metC (E2566_02000), metC (E2566_02360).
- L-Homocysteine <=> L-Methionine. 5-Methyltetrahydrofolate + L-Homocysteine <=> Tetrahydrofolate + L-Methionine (R00946, EC 2.1.1.13). Catalysed by 5-methyltetrahydrofolate--homocysteine methyltransferase: metH (E2566_19145).
- 2-(2'-Methylthio)ethylmalic acid <=> 3-(2'-Methylthio)ethylmalic acid (R08620, EC 4.2.1.170). Catalysed by 3-isopropylmalate/(R)-2-methylmalate dehydratase large subunit: leuC.
- 2-Oxo-5-methylthiopentanoic acid <=> Homomethionine. 2-Oxo-5-methylthiopentanoic acid + L-Amino acid <=> Homomethionine + 2-Oxo acid (R08622, EC 2.6.1.-). Catalysed by branched-chain amino acid aminotransferase: E2566_00995, E2566_14125.
- L-Homocysteine <=> L-Methionine. 5-Methyltetrahydropteroyltri-L-glutamate + L-Homocysteine <=> Tetrahydropteroyltri-L-glutamate + L-Methionine (R04405, EC 2.1.1.14). Catalysed by 5-methyltetrahydropteroyltriglutamate--homocysteine methyltransferase: E2566_15030, metE (E2566_20610).
- L-Homocysteine <=> L-Methionine. S-Methyl-L-methionine + L-Homocysteine <=> 2 L-Methionine (R11063, EC 2.1.1.10). Catalysed by homocysteine S-methyltransferase: mmuM (E2566_08485).
- D-Glycerate <=> 2-Phospho-D-glycerate. D-Glycerate + ATP <=> 2-Phospho-D-glycerate + ADP (R08572, EC 2.7.1.165). Catalysed by glycerate 2-kinase: E2566_17070, E2566_17490.
- 2-Phospho-D-glycerate <=> Phosphoenolpyruvate. 2-Phospho-D-glycerate <=> Phosphoenolpyruvate + H2O (R00658, EC 4.2.1.11). Catalysed by enolase 1/2/3: E2566_17040.
- 2-Phospho-D-glycerate <=> 3-Phospho-D-glycerate (R01518, EC 5.4.2.11). Catalysed by 2,3-bisphosphoglycerate-dependent phosphoglycerate mutase: gpmA (E2566_07000); 2,3-bisphosphoglycerate-dependent phosphoglycerate mutase: gpmB (E2566_18575).
- Ammonia <=> L-Glutamine. L-Glutamine + H2O <=> L-Glutamate + Ammonia (R00256, EC 6.3.5.5). Catalysed by carbamoyl-phosphate synthase large subunit: carB; carbamoyl-phosphate synthase small subunit: E2566_18445.
- L-Proline <=> (S)-1-Pyrroline-5-carboxylate. L-Proline + NAD+ <=> (S)-1-Pyrroline-5-carboxylate + NADH + H+ (R01248, EC 1.5.1.2). Catalysed by pyrroline-5-carboxylate reductase: E2566_17355.
- L-Proline <=> (S)-1-Pyrroline-5-carboxylate. L-Proline + NADP+ <=> (S)-1-Pyrroline-5-carboxylate + NADPH + H+ (R01251, EC 1.5.1.2). Catalysed by pyrroline-5-carboxylate reductase: E2566_17355.
- L-Proline <=> (S)-1-Pyrroline-5-carboxylate. L-Proline + Quinone <=> (S)-1-Pyrroline-5-carboxylate + Hydroquinone (R01253, EC 1.5.5.2). Catalysed by RHH-type transcriptional regulator, proline utilization regulon repressor / proline dehydrogenase / delta 1-pyrroline-5-carboxylate dehydrogenase: putA (E2566_20430).
- ATP + Glycerol <=> ADP + sn-Glycerol 3-phosphate (R00847, EC 2.7.1.30). Catalysed by glycerol kinase: E2566_00745.
- Phosphatidate <=> CDP-diacylglycerol. CDP-diacylglycerol + H2O <=> CMP + Phosphatidate (R01797, EC 3.6.1.26). Catalysed by CDP-diacylglycerol pyrophosphatase: E2566_07755.
- CDP-diacylglycerol <=> Phosphatidylserine. CDP-diacylglycerol + L-Serine <=> CMP + Phosphatidylserine (R01800, EC 2.7.8.8). Catalysed by CDP-diacylglycerol---serine O-phosphatidyltransferase: pssA (E2566_16800).
- Phosphatidylserine <=> Phosphatidylethanolamine. Phosphatidylserine <=> Phosphatidylethanolamine + CO2 (R02055, EC 4.1.1.65). Catalysed by phosphatidylserine decarboxylase: psd (E2566_19045).
- Phosphatidate <=> CDP-diacylglycerol. CTP + Phosphatidate <=> Diphosphate + CDP-diacylglycerol (R01799, EC 2.7.7.41). Catalysed by phosphatidate cytidylyltransferase: cdsA (E2566_05460).
- Phosphatidate <=> 1-Acyl-sn-glycerol 3-phosphate. Phosphatidate + CoA <=> 1-Acyl-sn-glycerol 3-phosphate + Acyl-CoA (R02241, EC 2.3.1.51). Catalysed by 1-acyl-sn-glycerol-3-phosphate acyltransferase: E2566_01955.
- 1,2-Diacyl-sn-glycerol <=> Phosphatidate. ATP + 1,2-Diacyl-sn-glycerol <=> ADP + Phosphatidate (R02240, EC 2.7.1.107). Catalysed by diacylglycerol kinase (ATP): E2566_03110.
- Phosphatidylcholine <=> (9Z,12Z,15Z)-Octadecatrienoic acid. Phosphatidylcholine + H2O <=> 1-Acyl-sn-glycero-3-phosphocholine + (9Z,12Z,15Z)-Octadecatrienoic acid (R07859, EC 3.1.1.4). Catalysed by phospholipase A1/A2: pldA (E2566_20180).
- Phosphatidylcholine <=> (9Z,12Z,15Z)-Octadecatrienoic acid. Phosphatidylcholine + H2O <=> 2-Acyl-sn-glycero-3-phosphocholine + (9Z,12Z,15Z)-Octadecatrienoic acid (R07860, EC 3.1.1.32). Catalysed by phospholipase A1/A2: pldA.
- ADP <=> ATP. ATP + NDP <=> ADP + Nucleoside triphosphate (R00331, EC 2.7.4.6). Catalysed by nucleoside-diphosphate kinase: E2566_15575.
- L-Glutamate 5-semialdehyde <=> L-Glutamyl 5-phosphate. L-Glutamate 5-semialdehyde + Orthophosphate + NADP+ <=> L-Glutamyl 5-phosphate + NADPH + H+ (R03313, EC 1.2.1.41). Catalysed by glutamate-5-semialdehyde dehydrogenase: proA (E2566_16520).
